A KEGG organism pathway
Organism: Campylobacter upsaliensis (Prokaryotes > Bacteria > Campylobacterota > Campylobacter)
Projected from a reference pathway through KEGG orthologs, so not all of it need apply to this organism.

Reaction sequence 1:
Step 1: Oxaloacetate + Acetyl-CoA => Citrate. Citrate + CoA <=> Acetyl-CoA + H2O + Oxaloacetate (R00351, EC 2.3.3.1). Catalysed by citrate synthase: gltA (CUP3940_1562).
Step 2: Citrate => Isocitrate. Citrate <=> cis-Aconitate + H2O (R01325, EC 4.2.1.3). Catalysed by aconitate hydratase 2 / 2-methylisocitrate dehydratase: acnB (CUP3940_0777). Then: Isocitrate <=> cis-Aconitate + H2O (R01900, EC 4.2.1.3). Catalysed by aconitate hydratase 2 / 2-methylisocitrate dehydratase: acnB. Alternatively: Citrate <=> Isocitrate (R01324, EC 4.2.1.3). Catalysed by aconitate hydratase 2 / 2-methylisocitrate dehydratase: acnB.
Step 3: Isocitrate => 2-Oxoglutarate. Isocitrate + NADP+ <=> Oxalosuccinate + NADPH + H+ (R01899, EC 1.1.1.42). Catalysed by isocitrate dehydrogenase: icd (CUP3940_0788). Then: Oxalosuccinate <=> 2-Oxoglutarate + CO2 (R00268, EC 1.1.1.42). Catalysed by isocitrate dehydrogenase: icd. Alternatively: Isocitrate + NADP+ <=> 2-Oxoglutarate + CO2 + NADPH + H+ (R00267, EC 1.1.1.42). Catalysed by isocitrate dehydrogenase: icd.

Reaction sequence 2 (genes listed for only part of it):
Step 1: Pyruvate => (S)-2-Acetolactate. Reaction R00226. No gene is listed for this step.
Step 2: (S)-2-Acetolactate <=> 3-Hydroxy-3-methyl-2-oxobutanoic acid (R05071, EC 1.1.1.86). Catalysed by ketol-acid reductoisomerase: ilvC (CUP3940_0757).
Step 3: 3-Hydroxy-3-methyl-2-oxobutanoic acid => (R)-2,3-Dihydroxy-3-methylbutanoate. (R)-2,3-Dihydroxy-3-methylbutanoate + NADP+ <=> 3-Hydroxy-3-methyl-2-oxobutanoic acid + NADPH + H+ (R04440, EC 1.1.1.86). Catalysed by ketol-acid reductoisomerase: ilvC.
  Alternative to steps 2-3: (S)-2-Acetolactate => (R)-2,3-Dihydroxy-3-methylbutanoate. (R)-2,3-Dihydroxy-3-methylbutanoate + NADP+ <=> (S)-2-Acetolactate + NADPH + H+ (R04439, EC 1.1.1.86). Catalysed by ketol-acid reductoisomerase: ilvC.
Step 4: (R)-2,3-Dihydroxy-3-methylbutanoate => 3-Methyl-2-oxobutanoic acid. Reaction R04441. No gene is listed for this step.
Step 5: 3-Methyl-2-oxobutanoic acid <=> L-Valine. L-Valine + 2-Oxoglutarate <=> 3-Methyl-2-oxobutanoic acid + L-Glutamate (R01214, EC 2.6.1.42). Catalysed by branched-chain amino acid aminotransferase: ilvE (CUP3940_0205).
Step 6: New starting compound: 2-Oxobutanoate => (S)-2-Aceto-2-hydroxybutanoate. Reaction R08648. No gene is listed for this step.
Step 7: (S)-2-Aceto-2-hydroxybutanoate <=> (R)-3-Hydroxy-3-methyl-2-oxopentanoate (R05069, EC 1.1.1.86). Catalysed by ketol-acid reductoisomerase: ilvC.
Step 8: (R)-3-Hydroxy-3-methyl-2-oxopentanoate => (R)-2,3-Dihydroxy-3-methylpentanoate. (R)-2,3-Dihydroxy-3-methylpentanoate + NADP+ <=> (R)-3-Hydroxy-3-methyl-2-oxopentanoate + NADPH + H+ (R05068, EC 1.1.1.86). Catalysed by ketol-acid reductoisomerase: ilvC.
Step 9: (R)-2,3-Dihydroxy-3-methylpentanoate => (S)-3-Methyl-2-oxopentanoic acid. Reaction R05070. No gene is listed for this step.
Step 10: (S)-3-Methyl-2-oxopentanoic acid <=> L-Isoleucine. L-Isoleucine + 2-Oxoglutarate <=> (S)-3-Methyl-2-oxopentanoic acid + L-Glutamate (R02199, EC 2.6.1.42). Catalysed by branched-chain amino acid aminotransferase: ilvE.

Reaction sequence 3 (genes listed for only part of it):
Step 1: L-Glutamate => N-Acetyl-L-glutamate. Acetyl-CoA + L-Glutamate <=> CoA + N-Acetyl-L-glutamate (R00259, EC 2.3.1.1). Catalysed by N-acetylglutamate synthase: argO (CUP3940_1623).
Step 2: N-Acetyl-L-glutamate => N-Acetyl-L-glutamate 5-phosphate. ATP + N-Acetyl-L-glutamate <=> ADP + N-Acetyl-L-glutamate 5-phosphate (R02649, EC 2.7.2.8). Catalysed by acetylglutamate kinase: argB (CUP3940_1622).
Step 3: N-Acetyl-L-glutamate 5-phosphate => N-Acetyl-L-glutamate 5-semialdehyde. N-Acetyl-L-glutamate 5-semialdehyde + Orthophosphate + NADP+ <=> N-Acetyl-L-glutamate 5-phosphate + NADPH + H+ (R03443, EC 1.2.1.38). Catalysed by N-acetyl-gamma-glutamyl-phosphate reductase: argC (CUP3940_1624).
Step 4: N-Acetyl-L-glutamate 5-semialdehyde => N-Acetylornithine. N-Acetylornithine + 2-Oxoglutarate <=> N-Acetyl-L-glutamate 5-semialdehyde + L-Glutamate (R02283, EC 2.6.1.11). Catalysed by acetylornithine/N-succinyldiaminopimelate aminotransferase: argD (CUP3940_1621).
Step 5: N-Acetylornithine => L-Ornithine. Reaction R00669 or R02282. No gene is listed for this step.

Further reactions:
  3-Methyl-2-oxobutanoic acid + Acetyl-CoA => alpha-Isopropylmalate. alpha-Isopropylmalate + CoA <=> Acetyl-CoA + 3-Methyl-2-oxobutanoic acid + H2O (R01213, EC 2.3.3.13). Catalysed by 2-isopropylmalate synthase: CUP3940_0461.
  L-Aspartate => 4-Phospho-L-aspartate. ATP + L-Aspartate <=> ADP + 4-Phospho-L-aspartate (R00480, EC 2.7.2.4). Catalysed by aspartate kinase: lysC (CUP3940_0580).
  4-Phospho-L-aspartate => L-Aspartate 4-semialdehyde. L-Aspartate 4-semialdehyde + Orthophosphate + NADP+ <=> 4-Phospho-L-aspartate + NADPH + H+ (R02291, EC 1.2.1.11). Catalysed by aspartate-semialdehyde dehydrogenase: asd (CUP3940_0476).
  Links 2-Oxoglutarate + L-Phenylalanine and L-Glutamate + Phenylpyruvate. L-Phenylalanine + 2-Oxoglutarate <=> Phenylpyruvate + L-Glutamate (R00694, EC 2.6.1.1). Catalysed by aspartate aminotransferase: aspB (CUP3940_0642).
  Links 2-Oxoglutarate + L-Tyrosine and L-Glutamate + 3-(4-Hydroxyphenyl)pyruvate. L-Tyrosine + 2-Oxoglutarate <=> 3-(4-Hydroxyphenyl)pyruvate + L-Glutamate (R00734, EC 2.6.1.1). Catalysed by aspartate aminotransferase: aspB.
  2-Oxoglutarate => Succinyl-CoA. 2 Reduced ferredoxin + Succinyl-CoA + CO2 + 2 H+ <=> 2 Oxidized ferredoxin + 2-Oxoglutarate + CoA (R01197, EC 1.2.7.11, 1.2.7.3). Catalysed by 2-oxoglutarate/2-oxoacid ferredoxin oxidoreductase subunit alpha: oorA (CUP3940_0793); 2-oxoglutarate/2-oxoacid ferredoxin oxidoreductase subunit beta: oorB (CUP3940_0794); 2-oxoglutarate ferredoxin oxidoreductase subunit delta: oorD (CUP3940_0792); 2-oxoglutarate ferredoxin oxidoreductase subunit gamma: oorC (CUP3940_0795).
  Pyruvate => Acetyl-CoA. 2 Reduced ferredoxin + Acetyl-CoA + CO2 + 2 H+ <=> 2 Oxidized ferredoxin + Pyruvate + CoA (R01196, EC 1.2.7.1, 1.2.7.11). Catalysed by 2-oxoglutarate/2-oxoacid ferredoxin oxidoreductase subunit alpha: oorA; 2-oxoglutarate/2-oxoacid ferredoxin oxidoreductase subunit beta: oorB; pyruvate-ferredoxin/flavodoxin oxidoreductase: por (CUP3940_0100).
  Pyruvate => Acetyl-CoA. Pyruvate + CoA + Oxidized flavodoxin <=> Acetyl-CoA + CO2 + Reduced flavodoxin (R10866, EC 1.2.8.1). Catalysed by pyruvate-ferredoxin/flavodoxin oxidoreductase: por.
  2-Oxobutanoate <=> (S)-2-Aminobutanoate. (S)-2-Aminobutanoate + 2-Oxoglutarate <=> 2-Oxobutanoate + L-Glutamate (R10991, EC 2.6.1.42). Catalysed by branched-chain amino acid aminotransferase: ilvE.
  Oxaloacetate <=> L-Aspartate. L-Aspartate + 2-Oxoglutarate <=> Oxaloacetate + L-Glutamate (R00355, EC 2.6.1.1). Catalysed by aspartate aminotransferase: aspB.
  4-Methyl-2-oxopentanoate <=> L-Leucine. L-Leucine + 2-Oxoglutarate <=> 4-Methyl-2-oxopentanoate + L-Glutamate (R01090, EC 2.6.1.42). Catalysed by branched-chain amino acid aminotransferase: ilvE.
  Links 2-Oxo-5-methylthiopentanoic acid and Homomethionine. 2-Oxo-5-methylthiopentanoic acid + L-Amino acid <=> Homomethionine + 2-Oxo acid (R08622, EC 2.6.1.-). Catalysed by branched-chain amino acid aminotransferase: ilvE.
  Links 2-Oxo-6-methylthiohexanoic acid and Dihomomethionine. 2-Oxo-6-methylthiohexanoic acid + L-Amino acid <=> Dihomomethionine + 2-Oxo acid (R08626, EC 2.6.1.-). Catalysed by branched-chain amino acid aminotransferase: ilvE.

Name of this pathway: 2-Oxocarboxylic acid metabolism - Campylobacter upsaliensis
KEGG pathway cux01210
Class: Pathway map

Modules complete in this genome:
  Citrate cycle, first carbon oxidation, oxaloacetate => 2-oxoglutarate (M00010)
  Pyruvate oxidation, pyruvate => acetyl-CoA (M00307)
